Glycerophospholipid metabolism in Thermobifida fusca YX
Subsystem of KBase model GCF_000012405.1, a genome-scale metabolic model of Thermobifida fusca YX. It holds 90 reactions and 16 genes.
The model file names no subsystems; reactions are grouped by the subsystem or pathway that their identifiers have in BiGG, VMH, KEGG or MetaCyc, so a group may be only a fragment of its pathway.

1. Lysophospholipase L1 (2-acylglycerophosphoethanolamine, n-C16:1) (periplasm), EC 3.1.1.5
   H2O + 1-Acyl-sn-glycero-3-phosphoethanolamine hexadec-9-enoyl ⇌ H+ + Glycerophosphoethanolamine + hexadecenoate  (cytosol)
   Genes: TFU_RS07710 and TFU_RS06690

2. Lysophospholipase L2 (2-acylglycerophosphoethanolamine, n-C12:0), EC 3.1.1.5
   H2O + 2-Acyl-sn-glycero-3-phosphoethanolamine dodecanoyl ⇌ H+ + Glycerophosphoethanolamine + ddca  (cytosol)
   Genes: TFU_RS07710 and TFU_RS06690

3. Lysophospholipase L1 (2-acylglycerophosphoethanolamine, n-C18:1) (periplasm), EC 3.1.1.5
   H2O + L-2-Lysophosphatidylethanolamine ⇌ H+ + Glycerophosphoethanolamine + octadecenoate  (cytosol)
   Genes: TFU_RS07710 and TFU_RS06690

4. Lysophospholipase L2 (2-acylglycerophosphoethanolamine, n-C16:0), EC 3.1.1.5
   H2O + 2-Acyl-sn-glycero-3-phosphoethanolamine (n-C16:0) ⇌ H+ + Palmitate + Glycerophosphoethanolamine  (cytosol)
   Genes: TFU_RS07710 and TFU_RS06690

5. Lysophospholipase L1 (2-acylglycerophosphotidate, n-C16:0) (periplasm), EC 3.1.1.5
   H2O + 1-hexadecanoyl-sn-glycerol 3-phosphate ⇌ 2 H+ + Glycerol-3-phosphate + Palmitate  (cytosol)
   Genes: TFU_RS07710 and TFU_RS06690

6. Lysophospholipase L2 (2-acylglycerophosphotidate, n-C12:0), EC 3.1.1.5
   H2O + 2-dodecanoyl-sn-glycerol 3-phosphate ⇌ 2 H+ + Glycerol-3-phosphate + ddca  (cytosol)
   Genes: TFU_RS07710 and TFU_RS06690

7. Lysophospholipase L1 (2-acylglycerophosphotidate, n-C12:0) (periplasm), EC 3.1.1.5
   H2O + 1-dodecanoyl-sn-glycerol 3-phosphate ⇌ H+ + Glycerol-3-phosphate + ddca  (cytosol)
   Genes: TFU_RS07710 and TFU_RS06690

8. Lysophospholipase L2 (2-acylglycerophosphotidate, n-C18:1), EC 3.1.1.5
   H2O + 2-octadec-11-enoyl-sn-glycerol 3-phosphate ⇌ 2 H+ + Glycerol-3-phosphate + octadecenoate  (cytosol)
   Genes: TFU_RS07710 and TFU_RS06690

9. Lysophospholipase L1 (2-acylglycerophosphotidate, n-C18:1) (periplasm), EC 3.1.1.5
   H2O + 1-octadec-11-enoyl-sn-glycerol 3-phosphate ⇌ 2 H+ + Glycerol-3-phosphate + octadecenoate  (cytosol)
   Genes: TFU_RS07710 and TFU_RS06690

10. sn-Glycerol-3-phosphate:NADP+ 2-oxidoreductase, EC 1.1.1.94
   NADP + Glycerol-3-phosphate ⇌ NADPH + H+ + Glycerone-phosphate  (cytosol)
   Genes: TFU_RS03165

11. sn-Glycerol-3-phosphate:NAD+ 2-oxidoreductase, EC 1.1.1.8, 1.1.1.94
   NAD + Glycerol-3-phosphate ⇌ NADH + H+ + Glycerone-phosphate  (cytosol)
   Genes: TFU_RS03165

12. glycerol-3-phosphate acyltransferase (C18:0), EC 2.3.1.15
   H+ + Glycerol-3-phosphate + Octadecanoyl-ACP → ACP + 1-octadecanoyl-sn-glycerol 3-phosphate  (cytosol)
   Genes: plsX [TFU_RS01350]

13. Lysophospholipase L1 (2-acylglycerophosphotidate, n-C18:0) (periplasm), EC 3.1.1.5
   H2O + 1-octadecanoyl-sn-glycerol 3-phosphate ⇌ H+ + Glycerol-3-phosphate + ocdca  (cytosol)
   Genes: TFU_RS07710 and TFU_RS06690

14. Phosphatidylglycerol synthase (n-C16:0), EC 2.7.8.5
   Glycerol-3-phosphate + CDP-1,2-dihexadecanoylglycerol ⇌ CMP + Phosphatidylglycerophosphate dihexadecanoyl  (cytosol)
   Genes: clsA [TFU_RS06910] and pgsA [TFU_RS10355] and TFU_RS12585 and pgsA [TFU_RS03960]

15. Phosphatidylglycerol synthase (n-C18:1), EC 2.7.8.5
   Glycerol-3-phosphate + CDP-1,2-dioctadec-11-enoylglycerol ⇌ CMP + Phosphatidylglycerophosphate dioctadec-11-enoyl  (cytosol)
   Genes: pgsA [TFU_RS03960] and clsA [TFU_RS06910] and TFU_RS12585 and pgsA [TFU_RS10355]

16. Lysophospholipase L2 (2-acylglycerophosphotidate, n-C18:0), EC 3.1.1.5
   H2O + 2-octadecanoyl-sn-glycerol 3-phosphate ⇌ 2 H+ + Glycerol-3-phosphate + ocdca  (cytosol)
   Genes: TFU_RS07710 and TFU_RS06690

17. Lysophospholipase L2 (2-acylglycerophosphotidate, n-C16:1), EC 3.1.1.5
   H2O + 2-hexadec-9-enoyl-sn-glycerol 3-phosphate ⇌ 2 H+ + Glycerol-3-phosphate + hexadecenoate  (cytosol)
   Genes: TFU_RS07710 and TFU_RS06690

18. glycerol-3-phosphate acyltransferase (C12:0), EC 2.3.1.15
   Glycerol-3-phosphate + Dodecanoyl-ACP → ACP + 1-dodecanoyl-sn-glycerol 3-phosphate  (cytosol)
   Genes: plsX [TFU_RS01350]

19. 1-tetradecanoyl-sn-glycerol 3-phosphate O-acyltransferase (n-C12:0), EC 2.3.1.51
   H+ + Dodecanoyl-ACP + 1-dodecanoyl-sn-glycerol 3-phosphate → ACP + 1,2-didodecanoyl-sn-glycerol 3-phosphate  (cytosol)
   Genes: TFU_RS03160 and TFU_RS07030 and TFU_RS05175

20. CDP-diacylglycerol synthetase (n-C12:0), EC 2.7.7.41
   CTP + 1,2-didodecanoyl-sn-glycerol 3-phosphate ⇌ PPi + H+ + CDP-1,2-didodecanoylglycerol  (cytosol)
   Genes: TFU_RS03400

21. Phosphatidylserine syntase (n-C12:0), EC 2.7.8.8
   L-Serine + CDP-1,2-didodecanoylglycerol → CMP + 2 H+ + phosphatidylserine didodecanoyl  (cytosol)
   Genes: pssA [TFU_RS09340]

22. Phosphatidylserine decarboxylase (n-C12:0), EC 4.1.1.65
   2 H+ + phosphatidylserine didodecanoyl ⇌ CO2 + phosphatidylethanolamine didodecanoyl  (cytosol)
   Genes: TFU_RS09335

23. Phosphatidylglycerol synthase (n-C12:0), EC 2.7.8.5
   Glycerol-3-phosphate + CDP-1,2-didodecanoylglycerol ⇌ CMP + Phosphatidylglycerophosphate didodecanoyl  (cytosol)
   Genes: pgsA [TFU_RS03960] and clsA [TFU_RS06910] and TFU_RS12585 and pgsA [TFU_RS10355]

24. Phosphatidylglycerol synthase (n-C18:0), EC 2.7.8.5
   Glycerol-3-phosphate + CDP-1,2-dioctadecanoylglycerol ⇌ CMP + Phosphatidylglycerophosphate dioctadecanoyl  (cytosol)
   Genes: clsA [TFU_RS06910] and pgsA [TFU_RS10355] and TFU_RS12585 and pgsA [TFU_RS03960]

25. phosphatidylglycerol phosphate phosphatase (n-C18:0), EC 3.1.3.27
   H2O + Phosphatidylglycerophosphate dioctadecanoyl → Phosphate + H+ + Phosphatidylglycerol dioctadecanoyl  (cytosol)

26. Lysophospholipase L2 (2-acylglycerophosphotidate, n-C16:0), EC 3.1.1.5
   H2O + 2-hexadecanoyl-sn-glycerol 3-phosphate ⇌ 2 H+ + Glycerol-3-phosphate + Palmitate  (cytosol)
   Genes: TFU_RS07710 and TFU_RS06690

27. glycerol-3-phosphate acyltransferase (C14:0), EC 2.3.1.15
   Glycerol-3-phosphate + Myristoyl-ACP → ACP + 1-tetradecanoyl-sn-glycerol 3-phosphate  (cytosol)
   Genes: plsX [TFU_RS01350]

28. 1-tetradecanoyl-sn-glycerol 3-phosphate O-acyltransferase (n-C14:0), EC 2.3.1.51
   H+ + Myristoyl-ACP + 1-tetradecanoyl-sn-glycerol 3-phosphate → ACP + 1,2-ditetradecanoyl-sn-glycerol 3-phosphate  (cytosol)
   Genes: TFU_RS03160 and TFU_RS07030 and TFU_RS05175

29. CDP-diacylglycerol synthetase (n-C14:0), EC 2.7.7.41
   CTP + 1,2-ditetradecanoyl-sn-glycerol 3-phosphate ⇌ PPi + H+ + CDP-1,2-ditetradecanoylglycerol  (cytosol)
   Genes: TFU_RS03400

30. Phosphatidylserine syntase (n-C14:0), EC 2.7.8.8
   L-Serine + CDP-1,2-ditetradecanoylglycerol → CMP + 2 H+ + phosphatidylserine ditetradecanoyl  (cytosol)
   Genes: pssA [TFU_RS09340]

31. Phosphatidylserine decarboxylase (n-C14:0), EC 4.1.1.65
   2 H+ + phosphatidylserine ditetradecanoyl ⇌ CO2 + phosphatidylethanolamine ditetradecanoyl  (cytosol)
   Genes: TFU_RS09335

32. Phosphatidylglycerol synthase (n-C14:0), EC 2.7.8.5
   Glycerol-3-phosphate + CDP-1,2-ditetradecanoylglycerol ⇌ CMP + Phosphatidylglycerophosphate ditetradecanoyl  (cytosol)
   Genes: clsA [TFU_RS06910] and pgsA [TFU_RS10355] and TFU_RS12585 and pgsA [TFU_RS03960]

33. Lysophospholipase L1 (2-acylglycerophosphotidate, n-C14:0) (periplasm), EC 3.1.1.5
   H2O + 1-tetradecanoyl-sn-glycerol 3-phosphate ⇌ H+ + Glycerol-3-phosphate + Myristic acid  (cytosol)
   Genes: TFU_RS07710 and TFU_RS06690

34. glycerol-3-phosphate acyltransferase (C18:1), EC 2.3.1.15
   2 H+ + Glycerol-3-phosphate + Octadecenoyl-ACP → ACP + 1-octadec-11-enoyl-sn-glycerol 3-phosphate  (cytosol)
   Genes: plsX [TFU_RS01350]

35. 1-octadec-7-enoyl-sn-glycerol 3-phosphate O-acyltransferase (n-C18:1), EC 2.3.1.51
   H+ + Octadecenoyl-ACP + 1-octadec-11-enoyl-sn-glycerol 3-phosphate → ACP + 1,2-dioctadec-11-enoyl-sn-glycerol 3-phosphate  (cytosol)
   Genes: TFU_RS03160 and TFU_RS07030 and TFU_RS05175

36. CDP-diacylglycerol synthetase (n-C18:1), EC 2.7.7.41
   CTP + 1,2-dioctadec-11-enoyl-sn-glycerol 3-phosphate ⇌ PPi + H+ + CDP-1,2-dioctadec-11-enoylglycerol  (cytosol)
   Genes: TFU_RS03400

37. Phosphatidylserine syntase (n-C18:1), EC 2.7.8.8
   L-Serine + CDP-1,2-dioctadec-11-enoylglycerol → CMP + 2 H+ + phosphatidylserine dioctadec-11-enoyl  (cytosol)
   Genes: pssA [TFU_RS09340]

38. Phosphatidylserine decarboxylase (n-C18:1), EC 4.1.1.65
   2 H+ + phosphatidylserine dioctadec-11-enoyl ⇌ CO2 + phosphatidylethanolamine dioctadec-11-enoyl  (cytosol)
   Genes: TFU_RS09335

39. Phosphatidylglycerol synthase (n-C14:1), EC 2.7.8.5
   Glycerol-3-phosphate + CDP-1,2-ditetradec-7-enoylglycerol ⇌ CMP + Phosphatidylglycerophosphate ditetradec-7-enoyl  (cytosol)
   Genes: clsA [TFU_RS06910] and pgsA [TFU_RS10355] and TFU_RS12585 and pgsA [TFU_RS03960]

40. Lysophospholipase L2 (2-acylglycerophosphotidate, n-C14:0), EC 3.1.1.5
   H2O + 2-tetradecanoyl-sn-glycerol 3-phosphate ⇌ 2 H+ + Glycerol-3-phosphate + Myristic acid  (cytosol)
   Genes: TFU_RS07710 and TFU_RS06690

41. glycerol-3-phosphate acyltransferase (C14:1), EC 2.3.1.15
   2 H+ + Glycerol-3-phosphate + Tetradecenoyl-ACP → ACP + 1-tetradec-7-enoyl-sn-glycerol 3-phosphate  (cytosol)
   Genes: plsX [TFU_RS01350]

42. Lysophospholipase L1 (2-acylglycerophosphotidate, n-C14:1) (periplasm), EC 3.1.1.5
   H2O + 1-tetradec-7-enoyl-sn-glycerol 3-phosphate → 2 H+ + Glycerol-3-phosphate + tetradecenoate  (cytosol)
   Genes: TFU_RS07710 and TFU_RS06690

43. glycerol-3-phosphate acyltransferase (C16:1), EC 2.3.1.15
   2 H+ + Glycerol-3-phosphate + Hexadecenoyl-ACP → ACP + 1-hexadec-9-enoyl-sn-glycerol 3-phosphate  (cytosol)
   Genes: plsX [TFU_RS01350]

44. 1-hexadec-7-enoyl-sn-glycerol 3-phosphate O-acyltransferase (n-C16:1), EC 2.3.1.51
   H+ + Hexadecenoyl-ACP + 1-hexadec-9-enoyl-sn-glycerol 3-phosphate → ACP + 1,2-dihexadec-9-enoyl-sn-glycerol 3-phosphate  (cytosol)
   Genes: TFU_RS03160 and TFU_RS07030 and TFU_RS05175

45. CDP-diacylglycerol synthetase (n-C16:1), EC 2.7.7.41
   CTP + 1,2-dihexadec-9-enoyl-sn-glycerol 3-phosphate ⇌ PPi + H+ + CDP-1,2-dihexadec-9-enoylglycerol  (cytosol)
   Genes: TFU_RS03400

46. Phosphatidylserine syntase (n-C16:1), EC 2.7.8.8
   L-Serine + CDP-1,2-dihexadec-9-enoylglycerol → CMP + 2 H+ + phosphatidylserine dihexadec-9-enoyl  (cytosol)
   Genes: pssA [TFU_RS09340]

47. Phosphatidylserine decarboxylase (n-C16:1), EC 4.1.1.65
   2 H+ + phosphatidylserine dihexadec-9-enoyl ⇌ CO2 + phosphatidylethanolamine dihexadec-9enoyl  (cytosol)
   Genes: TFU_RS09335

48. Phosphatidylglycerol synthase (n-C16:1), EC 2.7.8.5
   Glycerol-3-phosphate + CDP-1,2-dihexadec-9-enoylglycerol ⇌ CMP + Phosphatidylglycerophosphate dihexadec-9-enoyl  (cytosol)
   Genes: clsA [TFU_RS06910] and pgsA [TFU_RS10355] and TFU_RS12585 and pgsA [TFU_RS03960]

49. Lysophospholipase L1 (2-acylglycerophosphotidate, n-C16:1) (periplasm), EC 3.1.1.5
   H2O + 1-hexadec-9-enoyl-sn-glycerol 3-phosphate ⇌ 2 H+ + Glycerol-3-phosphate + hexadecenoate  (cytosol)
   Genes: TFU_RS07710 and TFU_RS06690

50. glycerol-3-phosphate acyltransferase (C16:0), EC 2.3.1.15
   2 H+ + Glycerol-3-phosphate + Palmitoyl-ACP → ACP + 1-hexadecanoyl-sn-glycerol 3-phosphate  (cytosol)
   Genes: plsX [TFU_RS01350]

51. 1-hexadecanoyl-sn-glycerol 3-phosphate O-acyltransferase (n-C16:0), EC 2.3.1.51
   H+ + Palmitoyl-ACP + 1-hexadecanoyl-sn-glycerol 3-phosphate → ACP + 1,2-dihexadecanoyl-sn-glycerol 3-phosphate  (cytosol)
   Genes: TFU_RS03160 and TFU_RS07030 and TFU_RS05175

52. CDP-diacylglycerol synthetase (n-C16:0), EC 2.7.7.41
   CTP + 1,2-dihexadecanoyl-sn-glycerol 3-phosphate ⇌ PPi + H+ + CDP-1,2-dihexadecanoylglycerol  (cytosol)
   Genes: TFU_RS03400

53. Phosphatidylserine syntase (n-C16:0), EC 2.7.8.8
   L-Serine + CDP-1,2-dihexadecanoylglycerol → CMP + 2 H+ + phosphatidylserine dihexadecanoyl  (cytosol)
   Genes: pssA [TFU_RS09340]

54. Phosphatidylserine decarboxylase (n-C16:0), EC 4.1.1.65
   2 H+ + phosphatidylserine dihexadecanoyl ⇌ CO2 + phosphatidylethanolamine dihexadecanoyl  (cytosol)
   Genes: TFU_RS09335

55. Lysophospholipase L1 (2-acylglycerophosphoglycerol, n-C16:1) (periplasm), EC 3.1.1.5
   H2O + 1-Acyl-sn-glycero-3-phosphoglycerol hexadec-9-enoyl ⇌ H+ + Glycerophosphoglycerol + hexadecenoate  (cytosol)
   Genes: TFU_RS07710 and TFU_RS06690

56. Glycerophosphodiester phosphodiesterase (Glycerophosphoglycerol), EC 3.1.4.46
   H2O + Glycerophosphoglycerol → H+ + Glycerol-3-phosphate + Glycerol  (cytosol)
   Genes: TFU_RS12625 and TFU_RS01220 and TFU_RS08660

57. Lysophospholipase L2 (2-acylglycerophosphoglycerol, n-C12:0), EC 3.1.1.5
   H2O + 2-Acyl-sn-glycero-3-phosphoglycerol dodecanoyl ⇌ H+ + ddca + Glycerophosphoglycerol  (cytosol)
   Genes: TFU_RS07710 and TFU_RS06690

58. Lysophospholipase L1 (2-acylglycerophosphoethanolamine, n-C12:0) (periplasm), EC 3.1.1.5
   H2O + 1-Acyl-sn-glycero-3-phosphoethanolamine dodecanoyl ⇌ H+ + Glycerophosphoethanolamine + ddca  (cytosol)
   Genes: TFU_RS07710 and TFU_RS06690

59. Lysophospholipase L2 (2-acylglycerophosphoethanolamine, n-C18:1), EC 3.1.1.5
   H2O + 2-Acyl-sn-glycero-3-phosphoethanolamine octadec-11-enoyl ⇌ H+ + Glycerophosphoethanolamine + octadecenoate  (cytosol)
   Genes: TFU_RS07710 and TFU_RS06690

60. Lysophospholipase L2 (2-acylglycerophosphoethanolamine, n-C14:0), EC 3.1.1.5
   H2O + 2-Acyl-sn-glycero-3-phosphoethanolamine tetradecanoyl ⇌ H+ + Glycerophosphoethanolamine + Myristic acid  (cytosol)
   Genes: TFU_RS07710 and TFU_RS06690

61. Lysophospholipase L2 (2-acylglycerophosphoethanolamine, n-C18:0), EC 3.1.1.5
   H2O + 2-Acyl-sn-glycero-3-phosphoethanolamine (n-C18:0) ⇌ H+ + Glycerophosphoethanolamine + ocdca  (cytosol)
   Genes: TFU_RS07710 and TFU_RS06690

62. Lysophospholipase L1 (2-acylglycerophosphoethanolamine, n-C14:0) (periplasm), EC 3.1.1.5
   H2O + 1-Acyl-sn-glycero-3-phosphoethanolamine tetradecanoyl ⇌ H+ + Glycerophosphoethanolamine + Myristic acid  (cytosol)
   Genes: TFU_RS07710 and TFU_RS06690

63. sn-Glycero-3-phosphoethanolamine glycerophosphohydrolase, EC 3.1.4.2, 3.1.4.46
   H2O + Glycerophosphoethanolamine → H+ + Glycerol-3-phosphate + Aminoethanol  (cytosol)
   Genes: TFU_RS12625 and TFU_RS01220 and TFU_RS08660

64. Lysophospholipase L1 (2-acylglycerophosphoethanolamine, n-C16:0) (periplasm), EC 3.1.1.5
   H2O + 1-Acyl-sn-glycero-3-phosphoethanolamine hexadecanoyl ⇌ H+ + Palmitate + Glycerophosphoethanolamine  (cytosol)
   Genes: TFU_RS07710 and TFU_RS06690

65. Lysophospholipase L1 (2-acylglycerophosphoglycerol, n-C16:0) (periplasm), EC 3.1.1.5
   H2O + 1-Acyl-sn-glycero-3-phosphoglycerol hexadecanoyl ⇌ H+ + Palmitate + Glycerophosphoglycerol  (cytosol)
   Genes: TFU_RS07710 and TFU_RS06690

66. Lysophospholipase L2 (2-acylglycerophosphoglycerol, n-C16:0), EC 3.1.1.5
   H2O + 2-Acyl-sn-glycero-3-phosphoglycerol hexadecanoyl ⇌ H+ + Palmitate + Glycerophosphoglycerol  (cytosol)
   Genes: TFU_RS07710 and TFU_RS06690

67. Lysophospholipase L1 (2-acylglycerophosphoglycerol, n-C18:0) (periplasm), EC 3.1.1.5
   H2O + 1-Acyl-sn-glycero-3-phosphoglycerol octadecanoyl ⇌ H+ + ocdca + Glycerophosphoglycerol  (cytosol)
   Genes: TFU_RS07710 and TFU_RS06690

68. Lysophospholipase L2 (2-acylglycerophosphoglycerol, n-C18:0), EC 3.1.1.5
   H2O + 2-Acyl-sn-glycero-3-phosphoglycerol octadecanoyl ⇌ H+ + ocdca + Glycerophosphoglycerol  (cytosol)
   Genes: TFU_RS07710 and TFU_RS06690

69. Lysophospholipase L1 (2-acylglycerophosphoglycerol, n-C14:1) (periplasm), EC 3.1.1.5
   H2O + 1-Acyl-sn-glycero-3-phosphoglycerol tetradec-7-enoyl ⇌ H+ + Glycerophosphoglycerol + tetradecenoate  (cytosol)
   Genes: TFU_RS07710 and TFU_RS06690

70. Lysophospholipase L2 (2-acylglycerophosphoglycerol, n-C14:0), EC 3.1.1.5
   H2O + 2-Acyl-sn-glycero-3-phosphoglycerol tetradecanoyl ⇌ H+ + Glycerophosphoglycerol + Myristic acid  (cytosol)
   Genes: TFU_RS07710 and TFU_RS06690

71. Lysophospholipase L2 (2-acylglycerophosphoglycerol, n-C18:1), EC 3.1.1.5
   H2O + 2-Acyl-sn-glycero-3-phosphoglycerol octadec-11-enoyl ⇌ H+ + Glycerophosphoglycerol + octadecenoate  (cytosol)
   Genes: TFU_RS07710 and TFU_RS06690

72. Lysophospholipase L1 (2-acylglycerophosphoglycerol, n-C12:0) (periplasm), EC 3.1.1.5
   H2O + 1-Acyl-sn-glycero-3-phosphoglycerol dodecanoyl ⇌ H+ + ddca + Glycerophosphoglycerol  (cytosol)
   Genes: TFU_RS07710 and TFU_RS06690

73. Lysophospholipase L1 (2-acylglycerophosphoglycerol, n-C14:0) (periplasm), EC 3.1.1.5
   H2O + 1-Acyl-sn-glycero-3-phosphoglycerol tetradecanoyl ⇌ H+ + Glycerophosphoglycerol + Myristic acid  (cytosol)
   Genes: TFU_RS07710 and TFU_RS06690

74. Lysophospholipase L1 (2-acylglycerophosphoglycerol, n-C18:1) (periplasm), EC 3.1.1.5
   H2O + 1-Acyl-sn-glycero-3-phosphoglycerol octadec-11-enoyl ⇌ H+ + Glycerophosphoglycerol + octadecenoate  (cytosol)
   Genes: TFU_RS07710 and TFU_RS06690

75. Lysophospholipase L2 (2-acylglycerophosphoglycerol, n-C16:1), EC 3.1.1.5
   H2O + 2-Acyl-sn-glycero-3-phosphoglycerol hexadec-9-enoyl ⇌ H+ + Glycerophosphoglycerol + hexadecenoate  (cytosol)
   Genes: TFU_RS07710 and TFU_RS06690

76. Lysophospholipase L2 (2-acylglycerophosphoethanolamine, n-C16:1), EC 3.1.1.5
   H2O + 2-Acyl-sn-glycero-3-phosphoethanolamine hexadec-9-enoyl ⇌ H+ + Glycerophosphoethanolamine + hexadecenoate  (cytosol)
   Genes: TFU_RS07710 and TFU_RS06690

77. Lysophospholipase L1 (2-acylglycerophosphoethanolamine, n-C14:1) (periplasm), EC 3.1.1.5
   H2O + 1-Acyl-sn-glycero-3-phosphoethanolamine tetradec-7-enoyl ⇌ H+ + Glycerophosphoethanolamine + tetradecenoate  (cytosol)
   Genes: TFU_RS07710 and TFU_RS06690

78. 1-tetradec-7-enoyl-sn-glycerol 3-phosphate O-acyltransferase (n-C14:1), EC 2.3.1.51
   H+ + Tetradecenoyl-ACP + 1-tetradec-7-enoyl-sn-glycerol 3-phosphate → ACP + 1,2-ditetradec-7-enoyl-sn-glycerol 3-phosphate  (cytosol)
   Genes: TFU_RS03160 and TFU_RS07030 and TFU_RS05175

79. CDP-diacylglycerol synthetase (n-C14:1), EC 2.7.7.41
   CTP + 1,2-ditetradec-7-enoyl-sn-glycerol 3-phosphate ⇌ PPi + H+ + CDP-1,2-ditetradec-7-enoylglycerol  (cytosol)
   Genes: TFU_RS03400

80. Phosphatidylserine syntase (n-C14:1), EC 2.7.8.8
   L-Serine + CDP-1,2-ditetradec-7-enoylglycerol → CMP + 2 H+ + phosphatidylserine ditetradec-7-enoyl  (cytosol)
   Genes: pssA [TFU_RS09340]

81. Phosphatidylserine decarboxylase (n-C14:1), EC 4.1.1.65
   2 H+ + phosphatidylserine ditetradec-7-enoyl ⇌ CO2 + phosphatidylethanolamine ditetradec-7-enoyl  (cytosol)
   Genes: TFU_RS09335

82. 1-octadecanoyl-sn-glycerol 3-phosphate O-acyltransferase (n-C18:0), EC 2.3.1.51
   2 H+ + Octadecanoyl-ACP + 1-octadecanoyl-sn-glycerol 3-phosphate → ACP + 1,2-dioctadecanoyl-sn-glycerol 3-phosphate  (cytosol)
   Genes: TFU_RS03160 and TFU_RS07030 and TFU_RS05175

83. CDP-diacylglycerol synthetase (n-C18:0), EC 2.7.7.41
   CTP + 1,2-dioctadecanoyl-sn-glycerol 3-phosphate ⇌ PPi + H+ + CDP-1,2-dioctadecanoylglycerol  (cytosol)
   Genes: TFU_RS03400

84. Phosphatidylserine syntase (n-C18:0), EC 2.7.8.8
   L-Serine + CDP-1,2-dioctadecanoylglycerol → CMP + 2 H+ + phosphatidylserine dioctadecanoyl  (cytosol)
   Genes: pssA [TFU_RS09340]

85. Phosphatidylserine decarboxylase (n-C18:0), EC 4.1.1.65
   2 H+ + phosphatidylserine dioctadecanoyl ⇌ CO2 + phosphatidylethanolamine dioctadecanoyl  (cytosol)
   Genes: TFU_RS09335

86. sn-Glycero-3-phosphocholine glycerophosphohydrolase, EC 3.1.4.2, 3.1.4.46
   H2O + Glycerophosphocholine → H+ + Glycerol-3-phosphate + Choline  (cytosol)
   Genes: TFU_RS12625 and TFU_RS01220 and TFU_RS08660

87. Lysophospholipase L2 (2-acylglycerophosphoglycerol, n-C14:1), EC 3.1.1.5
   H2O + 2-Acyl-sn-glycero-3-phosphoglycerol tetradec-7-enoyl → H+ + Glycerophosphoglycerol + tetradecenoate  (cytosol)
   Genes: TFU_RS07710 and TFU_RS06690

88. Lysophospholipase L2 (2-acylglycerophosphoethanolamine, n-C14:1), EC 3.1.1.5
   H2O + 2-Acyl-sn-glycero-3-phosphoethanolamine tetradec-7-enoyl → H+ + Glycerophosphoethanolamine + tetradecenoate  (cytosol)
   Genes: TFU_RS07710 and TFU_RS06690

89. Lysophospholipase L1 (2-acylglycerophosphoethanolamine, n-C18:0) (periplasm), EC 3.1.1.5
   H2O + H+ + L-2-Lysophosphatidylethanolamine → Glycerophosphoethanolamine + ocdca  (cytosol)
   Genes: TFU_RS07710 and TFU_RS06690

90. Lysophospholipase L2 (2-acylglycerophosphotidate, n-C14:1), EC 3.1.1.5
   H2O + 2-tetradec-7-enoyl-sn-glycerol 3-phosphate → 2 H+ + Glycerol-3-phosphate + tetradecenoate  (cytosol)
   Genes: TFU_RS07710 and TFU_RS06690